Rectum.out.p_ctg.gfa.seq.fa.len.circular.fa.121 (ParkinsonLab/ChickenGIT_modeling): spermidine biosynthesis I
Organism: an organism or community that the file does not name
3 reactions and 1 gene.

1. S-Adenosylmethioninamine:putrescine 3-aminopropyltransferase, EC 2.5.1.16
   Putrescine + S-Adenosylmethioninamine ⇌ H+ + 5-Methylthioadenosine + Spermidine  (cytosol)
   Genes: Rectum_out_p_ctg_gfa_seq_fa_len_circular_200606_202054

2. S-adenosylmethioninamine:spermidine 3-aminopropyltransferase, EC 2.5.1.16
   S-Adenosylmethioninamine + Spermidine ⇌ H+ + 5-Methylthioadenosine + Spermine  (cytosol)

3. S-adenosylmethioninamine:cadaverine 3-aminopropyltransferase, EC 2.5.1.16
   S-Adenosylmethioninamine + Cadaverine ⇌ H+ + 5-Methylthioadenosine + Aminopropylcadaverine  (cytosol)
   Genes: Rectum_out_p_ctg_gfa_seq_fa_len_circular_200606_202054